SRR9205709.asm1 (Gibbons-Lab/2021_microbiome_course_data): genome-scale metabolic model of an organism or community that the file does not name
File SRR9205709.asm1.xml.gz in the GitHub repository Gibbons-Lab/2021_microbiome_course_data.
Description: This model was built with CarveMe version 1.5.1

The model has 2658 reactions, 1615 metabolites and 776 genes. Metabolites by compartment: cytosol 1062, periplasm 279, extracellular space 274.
The model file names no subsystems; reactions are grouped by the subsystem or pathway that their identifiers have in BiGG, VMH, KEGG or MetaCyc, so a group may be only a fragment of its pathway.

Subsystems (reactions, genes):
- Exchange and demand reactions: 271, 0
- Transport, Inner Membrane: 226, 84
- Transport: 158, 90
- Alternate Carbon Metabolism: 132, 124
- Cofactor and Prosthetic Group Biosynthesis: 129, 107
- Nucleotide Salvage Pathway: 118, 58
- Glycerophospholipid metabolism: 107, 18
- PHAs Metabolism: 95, 3
- Transport, Outer Membrane Porin: 84, 5
- Inorganic Ion Transport and Metabolism: 54, 53
- Amino Acid Metabolism: 53, 24
- Nucleotide Metabolism: 47, 20
- Transport, Outer Membrane: 46, 7
- Reactions with no subsystem: 46, 35
- Cell Envelope Biosynthesis: 44, 35
- Transport, extracellular: 41, 30
- Fatty Acid Metabolism: 38, 13
- Murein Recycling: 35, 17
- Membrane Lipid Metabolism: 29, 14
- Arginine and proline metabolism: 29, 20
- Glycolysis / Gluconeogenesis: 29, 47
- Purine and Pyrimidine Biosynthesis: 28, 31
- Methionine Metabolism: 27, 21
- Oxidative Phosphorylation: 27, 38
- Valine, leucine, and isoleucine metabolism: 22, 23
- Cofactor and Prosthetic Group Metabolism: 21, 25
- Tyrosine, Tryptophan, and Phenylalanine Metabolism: 21, 28
- Pyrimidine metabolism: 21, 8
- Pyruvate metabolism: 19, 25
- Amino acids and related molecules: 18, 14
- Folate Metabolism: 18, 19
- Histidine metabolism: 18, 18
- Cysteine Metabolism: 17, 29
- Butanoate metabolism: 17, 18
- Murein Biosynthesis: 16, 9
- Citric Acid Cycle: 16, 20
- Transport, solvent extrusion: 16, 6
- Threonine and Lysine Metabolism: 16, 22
- Pentose phosphate pathway: 15, 18
- Nitrogen metabolism: 14, 11
- Glycine and Serine Metabolism: 14, 19
- Lipid Metabolism: 11, 8
- Purine metabolism: 11, 7
- Carbohydrates and related molecules: 11, 9
- Xenobiotic tolerance: 11, 5
- ATP-driven transport: 10, 7
- Alanine and Aspartate Metabolism: 9, 13
- Starch and sucrose metabolism: 9, 8
- Central Metabolism: 8, 10
- Fructose and mannose metabolism: 8, 11
- Carbohydrate Metabolism: 8, 5
- Energy Production and Conversion: 8, 7
- Alternate Carbon and Nitrogen source, Amines and Polyamines Metabolism: 8, 2
- Iron uptake and metabolism: 8, 3
- Polyprenyl Metabolism: 8, 3
- Valine, leucine and isoleucine degradation: 8, 9
- Glutamate metabolism: 8, 16
- Metabolite Repair: 8, 2
- Transport, ABC system: 7, 6
- Alternate Carbon, Levulinate Metabolism: 7, 2
- Lipids: 7, 8
- Nucleotides: 7, 7
- Redox Metabolism: 7, 9
- Glycine, serine and threonine metabolism: 7, 9
- Fatty acid activation: 7, 6
- Lysine metabolism: 6, 3
- Secondary transporters: 6, 7
- Fatty Acid Degradation: 6, 8
- Selenoamino acid metabolism: 6, 6
- Transport of unknown mechanism: 6, 1
- Methylglyoxal Metabolism: 6, 11
- Aromatic Compound degradation: 6, 3
- Folate biosynthesis: 6, 4
- Aromatic Compounds Degradation, B Ketoadipate pathway: 5, 0
- Lysine biosynthesis: 5, 5
- Propanoate metabolism: 5, 4
- TCA cycle: 5, 10
- 4 hydroxyphenylacetate catabolism: 5, 1
- Galactose metabolism: 5, 4
- Glyoxylate Metabolism: 5, 3
- Xylan Metabolism: 5, 4
- Vitamins and Cofactor Biosynthesis: 5, 3
- Anaplerotic Reactions: 5, 5
- NAD Metabolism: 5, 3
- Nucleotides and nucleic acids: 4, 3
- Stickland Reaction: 4, 3
- Alginate biosynthesis: 4, 2
- Sulfur metabolism: 4, 3
- Heavy Metal Tolerance: 4, 3
- Membrane bioenergetics: 4, 4
- Sterol Biosynthesis: 4, 1
- Fatty acid synthesis: 4, 8
- Amino acid metabolism: Valine, Leucine and Isoleucine biosynthesis: 3, 3
- Riboflavin metabolism: 3, 4
- Thiamine metabolism: 3, 2
- Other Amino Acid Metabolism: 3, 2
- Phenylalanine, tyrosine and tryptophan biosynthesis: 3, 3
- Nicotinate and nicotinamide metabolism: 3, 3
- Glyoxylate and dicarboxylate metabolism: 3, 5
- One carbon pool by folate: 3, 4
- Pyrimidine catabolism: 3, 3
- Oxidoreduction of electron transfer metabolites: 3, 4
- Terpenoid backbone biosynthesis: 3, 3
- Mannan Metabolism: 3, 1
- Inositol phosphate metabolism: 3, 3
- Pantothenate and CoA biosynthesis: 2, 2
- Ubiquinone and other terpenoid-quinone biosynthesis: 2, 2
- Benzoate degradation: 2, 1
- Pentose and glucuronate interconversions: 2, 2
- aminophosphonate metabolism: 2, 3
- Phosphonate and phosphinate metabolism: 2, 2
- Coenzymes and prosthetic groups: 2, 2
- Purine metabolism (De novo): 2, 2
- beta-Alanine metabolism: 2, 2
- ROS Detoxification: 2, 2
- Alternate Carbon, Ascorbate and Aldarate Metabolism: 2, 1
- Photosynthesis: 2, 2
- Glucan Metabolism: 2, 2
- Glutathione metabolism: 2, 2
- Nitrite metabolism: 2, 2
- Tyrosine metabolism: 2, 1
- Channel-type facilitator: 2, 4
- Cell Wall/Membrane/Envelope Metabolism: 2, 2
- Biomass and maintenance functions: 2, 2
- Gluconeogenesis: 2, 1
- Vitamin B6 metabolism: 2, 1
- Inorganic polyphosphates metabolism: 2, 1
- Aminosugar metabolism: 2, 5
- 1 2 Propanediol Catabolism: 1, 0
- Alternate Carbon: 1, 1
- Alternate Carbon, Butanediol Metabolism: 1, 2
- Amino acid metabolism: Cysteine and Methionine metabolism: 1, 1
- IMP Biosynthesis: 1, 2
- Glycerolipid metabolism: 1, 3
- Urea cycle/amino group metabolism: 1, 1
- Alanine, aspartate and glutamate metabolism: 1, 1
- Cell Envelope Biosynthesis, Cellulose Metabolism: 1, 1
- Alternate Carbon and Nitrogen source, Nucleotide Metabolism: 1, 0
- Other function: 1, 1
- Alternate Carbon and Nitrogen source, D Amino acids Metabolism: 1, 0
- Pyrimidine Biosynthesis: 1, 1
- Methionine Salvage: 1, 0
- Energy Metabolism: 1, 2
- Methane metabolism: 1, 2
- Phosphate and sulfur: 1, 0
- Cholesterol metabolism: 1, 3
- Vitamin B12 and protoheme metabolism: 1, 1
- Putative Transporters: 1, 0
- Photorespiration/Glyoxylate Degredation: 1, 1
- Calvin cycle/Pentose phosphate pathway: 1, 1
- Hydrogen production: 1, 2
- Teichoic acid biosynthesis: 1, 1
- Sulfite metabolism: 1, 0
- Citrate cycle (TCA cycle): 1, 1
- Fatty acid elongation: 1, 5
- L-alpha-aminoadipic acid (L-AAA) biosynthesis: 1, 0
- Laminarine Metabolism: 1, 2
- Membrane Metabolism: 1, 1
- Cofactor and Prosthetic Group Biosynthesis, Terpenoid backbone biosynthesis: 1, 1
- Cofactor biosynthesis: Folate biosynthesis: 1, 2
- Respiratory chain: 1, 6
- Other: 1, 0
- Aromatic Acid Breakdown: 1, 1
- Phenylalanine metabolism: 1, 0
- CoA Biosynthesis: 1, 1
- Translation: 1, 2
- Pyridoxine Metabolism: 1, 1
- Raffinose Metabolism: 1, 1
- Glycogen and sucrose metabolism: 1, 1
- FUM transport: 1, 1
- Thiamin Biosynthesis: 1, 1
- Tryptophan metabolism: 1, 4
- Amino sugar and nucleotide sugar metabolism: 1, 1

Biomass reaction Biomass reaction: 0.000223 10-Formyltetrahydrofolate + 0.513689 L-Alanine + 0.000223 S-Adenosyl-L-methionine + 0.295792 L-Arginine + 0.241055 L-Asparagine + 0.241055 L-Aspartate + 54.1248 ATP + 0.005205 Calcium + 0.005205 Chloride + 0.000576 Coenzyme A + 0.0001 Co2+ + 0.133508 CTP + 0.000709 Copper + 0.09158 L-Cysteine + 0.026166 DATP + 0.027017 DCTP + 0.027017 DGTP + 0.026166 DTTP + 0.000223 Flavin adenine dinucleotide oxidized + 0.006715 Fe2+ + 0.007808 Iron (Fe3+) + 0.26316 L-Glutamine + 0.26316 L-Glutamate + 0.612638 Glycine + 0.215096 GTP + 48.6015 H2O + 0.094738 L-Histidine + 0.290529 L-Isoleucine + 0.195193 Potassium + 0.450531 L-Leucine + 0.343161 L-Lysine + 0.153686 L-Methionine + 0.008675 Magnesium + 0.000223 5,10-Methylenetetrahydrofolate + 0.000691 Manganese + 0.0001 Menaquinol 8 + 0.001831 Nicotinamide adenine dinucleotide + 0.000447 Nicotinamide adenine dinucleotide phosphate + 0.185265 L-Phenylalanine + 0.221055 L-Proline + 0.000223 Pyridoxal 5'-phosphate + 0.000223 Riboflavin C17H20N4O6 + 0.215792 L-Serine + 0.004338 Sulfate + 0.000223 5,6,7,8-Tetrahydrofolate + 0.000223 Thiamine diphosphate + 0.253687 L-Threonine + 0.056843 L-Tryptophan + 0.137896 L-Tyrosine + 0.1 Undecaprenyl-diphospho-N-acetylmuramoyl-(N-acetylglucosamine)-L-ala-D-glu-meso-2,6-diaminopimeloyl-D-ala-D-ala + 0.144104 UTP + 0.423162 L-Valine + 0.000341 Zinc => 53.95 ADP + 53.95 H+ + 53.9457 Phosphate + 0.773903 Diphosphate